One subsystem of AGORA2 Enterococcus faecium Com12, a genome-scale metabolic model of Enterococcus faecium Com12, version 2.01: 11 reactions and 13 genes.

reaction | equation | compartment | EC | gene rule | PMID
adenylsuccinate lyase | N6-(1,2-Dicarboxyethyl)-AMP <-> AMP + Fumarate | cytosol | 4.3.2.2 | (EFVG_RS09955 or WP_002306865.1) or (EFVG_RS09955 or WP_002306865.1) | -
adenylosuccinate lyase | (S)-2-[5-Amino-1-(5-phospho-D-ribosyl)imidazole-4-carboxamido]succinate <-> 5-Amino-1-(5-Phospho-D-ribosyl)imidazole-4-carboxamide + Fumarate | cytosol | 4.3.2.2 | (WP_002306865.1 or EFVG_RS09955) or (EFVG_RS09955 or WP_002306865.1) | -
Phosphoribosylaminoimidazolecarboxamide Formyltransferase | 10-Formyltetrahydrofolate + 5-Amino-1-(5-Phospho-D-ribosyl)imidazole-4-carboxamide <-> 5-Formamido-1-(5-phospho-D-ribosyl)imidazole-4-carboxamide + 5,6,7,8-Tetrahydrofolate | cytosol | 2.1.2.3 | 565662.4.615_12.peg | -
IMP Cyclohydrolase | Water + IMP <-> 5-Formamido-1-(5-phospho-D-ribosyl)imidazole-4-carboxamide | cytosol | 2.1.2.3, 3.5.4.10 | 565662.4.615_12.peg | -
Glutamine Phosphoribosyldiphosphate Amidotransferase | L-glutamine + Water + 5-Phospho-alpha-D-ribose 1-diphosphate -> L-glutamate + Diphosphate + 5-Phospho-beta-D-ribosylamine | cytosol | 2.4.2.14 | 565662.4.618.peg | -
phosphoribosylglycinamide synthetase | ATP + Glycine + 5-Phospho-beta-D-ribosylamine -> ADP + N1-(5-Phospho-D-ribosyl)glycinamide + proton + hydrogenphosphate | cytosol | 6.3.4.13 | 565662.4.614.peg | -
phosphoribosylglycinamide formyltransferase, irreversible | 10-Formyltetrahydrofolate + N1-(5-Phospho-D-ribosyl)glycinamide -> N2-Formyl-N1-(5-phospho-D-ribosyl)glycinamide + proton + 5,6,7,8-Tetrahydrofolate | cytosol | 2.1.2.2 | 565662.4.616_3.peg | -
Phosphoribosylformylglycinamidine Synthase | ATP + N2-Formyl-N1-(5-phospho-D-ribosyl)glycinamide + L-glutamine + Water -> ADP + 2-(Formamido)-N1-(5-phospho-D-ribosyl)acetamidine + L-glutamate + proton + hydrogenphosphate | cytosol | 6.3.5.3 | 565662.4.619_5.peg or 565662.4.620_6.peg or 565662.4.621_7.peg | -
phosphoribosylaminoimidazole synthase | ATP + 2-(Formamido)-N1-(5-phospho-D-ribosyl)acetamidine -> ADP + 5-amino-1-(5-phospho-D-ribosyl)imidazole + 2 proton + hydrogenphosphate | cytosol | 6.3.3.1 | 565662.4.617_8.peg | -
Phosphoribosylaminoimidazole carboxylase | 5-amino-1-(5-phospho-D-ribosyl)imidazole + ATP + Bicarbonate -> 5-amino-1-(5-phospho-D-ribosyl)imidazole-4-carboxylate + ADP + proton + hydrogenphosphate | cytosol | 4.1.1.21 | 565662.4.624_9.peg or 565662.4.625_22.peg | -
phosphoribosylaminoimidazolesuccinocarboxamide synthase | 5-amino-1-(5-phospho-D-ribosyl)imidazole-4-carboxylate + L-aspartate + ATP -> (S)-2-[5-Amino-1-(5-phospho-D-ribosyl)imidazole-4-carboxamido]succinate + ADP + proton + hydrogenphosphate | cytosol | 6.3.2.6 | 565662.4.622_10.peg | -

Subsystem: Purine synthesis